De Novo Triacylglycerol Biosynthesis TG(22:0/20:4(8Z,11Z,14Z,17Z)/18:1(9Z)) (SMP0019989, PW020864)

Organism: Homo sapiens
Category: Metabolic

Summary
A triglyceride (TG, triacylglycerol, TAG, or triacylglyceride) is an ester derived from glycerol and three fatty acids. Triglycerides are the main constituents of body fat in humans and other animals, as well as vegetable fat. They are also present in the blood to enable the bidirectional transference of adipose fat and blood glucose from the liver, and are a major component of human skin oils. (Wikipedia) De novo biosynthesis of triglycerides is also known as the phosphatidic acid pathway, and it is mainly associated with the liver and adipose tissue. All membrane-localized enzymes are coloured dark green in the image. First, dihydroxyacetone phosphate (or glycerone phosphate) from glycolysis is used by the cytosolic enzyme glycerol-3-phosphate dehydrogenase [NAD(+)] to synthesize sn-glycerol 3-phosphate. Second, the mitochondrial outer membrane enzyme glycerol-3-phosphate acyltransferase esterifies an acyl-group to the sn-1 position of sn-glycerol 3-phosphate to form 1-acyl-sn-glycerol 3-phosphate (lysophosphatidic acid or LPA). The next three steps are localized to the endoplasmic reticulum membrane. The enzyme 1-acyl-sn-glycerol-3-phosphate acyltransferase converts LPA into phosphatidic acid (1,2-diacyl-sn-glycerol 3-phosphate) by esterifying an acyl-group to the sn-2 position of the glycerol backbone. Next, magnesium-dependent phosphatidate phosphatase catalyzes the conversion of phosphatidic acid into diacylglycerol. Last, the enzyme diacylglycerol O-acyltransferase synthesizes triacylglycerol from diacylglycerol and a fatty acyl-CoA.

Steps
1. NADH + Dihydroxyacetone phosphate + Hydrogen Ion => NAD + Glycerol 3-phosphate; catalysed by Glycerol-3-phosphate dehydrogenase [NAD(+)], cytoplasmic (GPD1)
2. Docosanoyl-CoA + Glycerol 3-phosphate => Coenzyme A + LPA(22:0/0:0); catalysed by Glycerol-3-phosphate acyltransferase 1, mitochondrial (GPAM)
3. Eicosatetraenoyl-CoA + LPA(22:0/0:0) => Coenzyme A + PA(22:0/20:4(8Z,11Z,14Z,17Z)); catalysed by 1-acyl-sn-glycerol-3-phosphate acyltransferase alpha (AGPAT1)
4. Water + PA(22:0/20:4(8Z,11Z,14Z,17Z)) => Phosphate + DG(22:0/20:4(8Z,11Z,14Z,17Z)/0:0); catalysed by Phosphatidate phosphatase LPIN1 (LPIN1)
5. Oleoyl-CoA + DG(22:0/20:4(8Z,11Z,14Z,17Z)/0:0) => Coenzyme A + TG(22:0/20:4(8Z,11Z,14Z,17Z)/18:1(9Z)); catalysed by Diacylglycerol O-acyltransferase 1 (DGAT1)

Linked pathways
Glycolysis via Dihydroxyacetone phosphate

Proteins
Glycerol-3-phosphate acyltransferase 1, mitochondrial (GPAM, Q9HCL2); Glycerol-3-phosphate dehydrogenase [NAD(+)], cytoplasmic (GPD1, P21695); 1-acyl-sn-glycerol-3-phosphate acyltransferase alpha (AGPAT1, Q99943); Diacylglycerol O-acyltransferase 1 (DGAT1, O75907); Phosphatidate phosphatase LPIN1 (LPIN1, Q14693)

Metabolites
Coenzyme A; DG(22:0/20:4(8Z,11Z,14Z,17Z)/0:0); Dihydroxyacetone phosphate; Docosanoyl-CoA; Eicosatetraenoyl-CoA; Glycerol 3-phosphate; Hydrogen Ion; LPA(22:0/0:0); NAD; NADH; Oleoyl-CoA; PA(22:0/20:4(8Z,11Z,14Z,17Z)); Phosphate; TG(22:0/20:4(8Z,11Z,14Z,17Z)/18:1(9Z)); Water

References
PMID 18238778, PMID 21873652, PMID 16214399, PMID 8944226, PMID 24549054, PMID 7772607, PMID 14702039, PMID 17974005